JX_bin_7_pep (JianfengLiu1/Biohydrogen_GEMs_iMeta): Threonine and Lysine Metabolism
Organism: an organism or community that the file does not name
12 reactions and 7 genes.
The model file names no subsystems; reactions are grouped by the subsystem or pathway that their identifiers have in BiGG, VMH, KEGG or MetaCyc, so a group may be only a fragment of its pathway.

1. Aspartate-semialdehyde dehydrogenase, EC 1.2.1.11
   L-Aspartate 4-semialdehyde + NADP+ + Phosphate ⇌ 4-Phospho-L-aspartate + H+ + NADPH  (cytosol)
   Genes: JX_bin_7_GM000582

2. Aspartate kinase, EC 2.7.2.4
   L-Aspartate + ATP ⇌ 4-Phospho-L-aspartate + ADP  (cytosol)

3. L-allo-threonine dehydrogenase, EC 1.1.1.381
   L-Allo-threonine + NADP+ ⇌ L-2-Amino-3-oxobutanoate + H+ + NADPH  (cytosol)

4. Dihydrodipicolinate synthase
   L-Aspartate 4-semialdehyde + Pyruvate → 2,3-Dihydrodipicolinate + 2 H2O + H+  (cytosol)
   Genes: JX_bin_7_GM001168

5. Dihydrodipicolinate reductase (NADPH), EC 1.3.1.26
   2,3-Dihydrodipicolinate + H+ + NADPH → NADP+ + 2,3,4,5-Tetrahydrodipicolinate  (cytosol)
   Genes: JX_bin_7_GM000317 or JX_bin_7_GM001169

6. Tetrahydrodipicolinate succinylase, EC 2.3.1.117
   H2O + Succinyl-CoA + 2,3,4,5-Tetrahydrodipicolinate → CoA + N-Succinyl-2-L-amino-6-oxoheptanedioate  (cytosol)

7. Succinyldiaminopimelate transaminase, EC 2.6.1.17
   2-Oxoglutarate + N-Succinyl-LL-2,6-diaminoheptanedioate ⇌ L-Glutamate + N-Succinyl-2-L-amino-6-oxoheptanedioate  (cytosol)

8. Succinyl-diaminopimelate desuccinylase, EC 3.5.1.18
   H2O + N-Succinyl-LL-2,6-diaminoheptanedioate → LL-2,6-Diaminoheptanedioate + Succinate  (cytosol)

9. Diaminopimelate epimerase, EC 5.1.1.7
   LL-2,6-Diaminoheptanedioate ⇌ Meso-2,6-Diaminoheptanedioate  (cytosol)
   Genes: JX_bin_7_GM000073

10. Diaminopimelate decarboxylase, EC 4.1.1.20
   Meso-2,6-Diaminoheptanedioate + H+ → CO2 + L-Lysine  (cytosol)
   Genes: JX_bin_7_GM001628

11. Threonine aldolase, EC 4.1.2.48, 4.1.2.5
   L-Threonine → Acetaldehyde + Glycine  (cytosol)
   Genes: JX_bin_7_GM001091

12. L-allo-Threonine Aldolase
   L-Allo-threonine → Acetaldehyde + Glycine  (cytosol)

Genes: JX_bin_7_GM000582, JX_bin_7_GM001628, JX_bin_7_GM000073, JX_bin_7_GM000317, JX_bin_7_GM001169, JX_bin_7_GM001168, JX_bin_7_GM001091